AGORA2 Shigella flexneri 2850 71: Glutamate metabolism
Organism: Shigella flexneri 2850 71
9 reactions and 13 genes.

1. glutamate racemase, EC 5.1.1.3
   D-Glutamate <=> L-glutamate  (cytosol)
   Genes: 766158.3.4027.peg

2. 4-aminobutyrate transaminase, EC 2.6.1.19
   4-Aminobutanoate + 2-Oxoglutarate <=> L-glutamate + Succinic semialdehyde  (cytosol)
   Genes: BE84_RS07670

3. L-Alanine Transaminase, EC 2.6.1.2
   2-Oxoglutarate + L-alanine <=> L-glutamate + Pyruvate  (cytosol)
   Genes: 766158.3.2734.peg

4. Glutamine Synthetase, EC 6.3.1.2
   ATP + L-glutamate + Ammonium => ADP + L-glutamine + H+ + phosphate  (cytosol)
   Genes: 766158.3.4142_18.peg

5. glutaminase, EC 1.4.1.13, 1.4.7.1, 3.5.1.2, 3.5.1.38, 4.3.3.6, 6.3.4.2, 6.3.5.2, 6.3.5.4, 6.3.5.5
   L-glutamine + H2O => L-glutamate + Ammonium  (cytosol)
   Genes: 766158.3.2073.peg or 766158.3.739.peg

6. Glutamate Decarboxylase, EC 4.1.1.15
   L-glutamate + H+ => 4-Aminobutanoate + CO2  (cytosol)
   Genes: BE84_RS23195 or BE84_RS10170

7. glutamate dehydrogenase (NADP), EC 1.4.1.4
   L-glutamate + H2O + NADP+ <=> 2-Oxoglutarate + H+ + NADPH + Ammonium  (cytosol)
   Genes: 766158.3.1720_8.peg

8. L-Glutamate:NADP+ oxidoreductase (transaminating), EC 1.4.1.13
   2 L-glutamate + NADP+ <=> 2-Oxoglutarate + L-glutamine + H+ + NADPH  (cytosol)
   Genes: BE84_RS18805 and BE84_RS18810

9. glutamate synthase (NADH2), EC 1.4.1.13
   2-Oxoglutarate + L-glutamine + H+ + NADH => 2 L-glutamate + NAD+  (cytosol)
   Genes: 766158.3.3730_1.peg or 766158.3.3731_2.peg